Nucleotides in an organism or community that the file does not name
Subsystem of NT5040 (franciscozorrilla/melanie_screen_GEMs), a genome-scale metabolic model of an organism or community that the file does not name. It holds 4 reactions and 2 genes.
The model file names no subsystems; reactions are grouped by the subsystem or pathway that their identifiers have in BiGG, VMH, KEGG or MetaCyc, so a group may be only a fragment of its pathway.

1. Adenylate kinase (d form) (ADKd)
   DAMP + DATP <=> 2 DADP  (cytosol)
   Genes: NZ_DS499533_1_25

2. Adenylate kinase (CPK1)
   CMP + CTP <=> 2 CDP  (cytosol)
   Genes: NZ_DS499533_1_25

3. Adenylate kinase (CYTK2_1)
   CTP + DCMP <=> CDP + DCDP  (cytosol)
   Genes: NZ_DS499533_1_25

4. Sulfate adenylyltransferase (SADT), EC 2.7.7.4
   ATP + H+ + Sulfate => Adenosine 5'-phosphosulfate + Diphosphate  (cytosol)
   Genes: NZ_DS499547_1_11